Styrene degradation in Shewanella woodyi (strain ATCC 51908 / MS32)
Subsystem of Path2Models BMID000000141106, a genome-scale metabolic model of Shewanella woodyi (strain ATCC 51908 / MS32). It holds 8 reactions and 11 genes.
The model assigns no subsystems; reactions are grouped by the KEGG pathway of their KEGG reaction, so a group may be only a fragment of its pathway. Arrows are two-way because the pipeline did not curate directions.

1. Homogentisate:oxygen 1,2-oxidoreductase (decyclizing) (MNXR2959_i), EC 1.13.11.5
   H(+) + 4-maleylacetoacetate ⇌ homogentisate + dioxygen  (intracellular)
   Genes: Swoo_2336 or MetaCyc_GI2C_2390_MONOMER
   KEGG R02519

2. 2-phenylacetamide amidohydrolase (MNXR706_i), EC 3.5.1.4
   H(+) + H2O + 2-phenylacetamide ⇌ H(+) + NH4(+) + phenylacetate  (intracellular)
   Genes: Swoo_4038
   KEGG R02540

3. R05551 (MNXR55043_i), EC 3.5.1.4, 3.5.1.49
   H2O + acrylamide ⇌ acrylate + NH4(+)  (intracellular)
   Genes: Swoo_4038 or MetaCyc_GI2C_235_MONOMER or MetaCyc_GI2C_4172_MONOMER
   KEGG R05551

4. Acrylonitrile aminohydrolase (MNXR9964_i), EC 3.5.5.1, 3.5.5.5, 3.5.5.7
   H(+) + 2 H2O + acrylonitrile ⇌ H(+) + acrylate + NH4(+)  (intracellular)
   Genes: Swoo_0212
   KEGG R05358

5. acrylamide hydro-lyase (MNXR11690_i), EC 4.2.1.66, 4.2.1.84
   H2O + acrylonitrile ⇌ acrylamide  (intracellular)
   KEGG R05379

6. 4-Maleylacetoacetate cis-trans-isomerase (MNXR3379_i), EC 5.2.1.2
   4-maleylacetoacetate ⇌ 4-fumarylacetoacetate(2-)  (intracellular)
   Genes: MetaCyc_GI2C_1743_MONOMER
   KEGG R03181

7. 4-fumarylacetoacetate fumarylhydrolase (MNXR2339_i), EC 3.7.1.2
   H2O + 4-fumarylacetoacetate(2-) ⇌ H(+) + acetoacetate + fumarate(2-)  (intracellular)
   Genes: Swoo_1718 or MetaCyc_GI2C_1742_MONOMER or MetaCyc_GI2C_2805_MONOMER
   KEGG R01364

8. (Z)-phenylacetaldehyde-oxime hydro-lyase (MNXR8700_i), EC 4.99.1.7
   H2O + phenylacetonitrile ⇌ (Z)-phenylacetaldoxime  (intracellular)
   Genes: MetaCyc_GI2C_217_MONOMER
   KEGG R07638

Genes: Swoo_2336, MetaCyc_GI2C_2390_MONOMER, Swoo_1718, MetaCyc_GI2C_1742_MONOMER, MetaCyc_GI2C_2805_MONOMER, Swoo_4038, MetaCyc_GI2C_235_MONOMER, MetaCyc_GI2C_4172_MONOMER, Swoo_0212, MetaCyc_GI2C_1743_MONOMER, MetaCyc_GI2C_217_MONOMER